One subsystem of GCA_014931415.1 (dienerlab/2026_strain_course), a genome-scale metabolic model of an organism or community that the file does not name: 75 reactions and 10 genes.

1. Dodecanoyl-[acyl-carrier protein]:malonyl-CoA C-acyltransferase(decarboxylating, oxoacyl- and enoyl-reducing), EC 2.3.1.85, 2.3.1.86
   H+ + NADH + (2E)-Dodecenoyl-[acp] → NAD + Dodecanoyl-ACP  (cytosol)
   Genes: CP063121_1_1369 or CP063121_1_1693 or CP063121_1_1817

2. dodecanoyl-[acyl-carrier-protein]:malonyl-[acyl-carrier-protein] C-acyltransferase (decarboxylating), EC 2.3.1.85, 2.3.1.86
   H+ + Dodecanoyl-ACP + Malonyl-acyl-carrierprotein- → CO2 + 3-oxotetradecanoyl-acp + ACP  (cytosol)
   Genes: CP063121_1_1369 or CP063121_1_1614 or CP063121_1_1817 or CP063121_1_208 or CP063121_1_213

3. (3R)-3-Hydroxytetradecanoyl-[acyl-carrier-protein]:NADP+ oxidoreductase, EC 2.3.1.85, 2.3.1.86
   NADP + HMA ⇌ H+ + NADPH + 3-oxotetradecanoyl-acp  (cytosol)
   Genes: CP063121_1_1369 or CP063121_1_1817 or CP063121_1_207 or CP063121_1_211

4. (3R)-3-Hydroxybutanoyl-[acyl-carrier-protein] hydro-lyase, EC 4.2.1.59
   (R)-3-Hydroxybutanoyl-[acyl-carrier protein] → H2O + But-2-enoyl-[acyl-carrier protein]  (cytosol)
   Genes: CP063121_1_1469 or CP063121_1_909

5. Butyryl-[acyl-carrier protein]:malonyl-CoA C-acyltransferase(decarboxylating, oxoacyl- and enoyl-reducing), EC 2.3.1.85, 2.3.1.86
   H+ + NADH + But-2-enoyl-[acyl-carrier protein] → NAD + Butyryl-ACP  (cytosol)
   Genes: CP063121_1_1369 or CP063121_1_1693 or CP063121_1_1817

6. butyryl-[acyl-carrier protein]:malonyl-[acyl-carrier-protein] C-acyltransferase (decarboxylating), EC 2.3.1.85, 2.3.1.86
   H+ + Butyryl-ACP + Malonyl-acyl-carrierprotein- → CO2 + 3-Oxohexanoyl-[acp] + ACP  (cytosol)
   Genes: CP063121_1_1369 or CP063121_1_1614 or CP063121_1_1817 or CP063121_1_208 or CP063121_1_213

7. (3R)-3-Hydroxyhexanoyl-[acyl-carrier-protein]:NADP+ oxidoreductase, EC 2.3.1.85, 2.3.1.86
   NADP + D-3-Hydroxyhexanoyl-[acp] ⇌ H+ + NADPH + 3-Oxohexanoyl-[acp]  (cytosol)
   Genes: CP063121_1_1369 or CP063121_1_1817 or CP063121_1_207 or CP063121_1_211

8. 3-hydroxyacyl-[acyl-carrier-protein] dehydratase (n-C4:0), EC 4.2.1.59
   (R)-3-Hydroxyacyl-[acyl-carrier protein] ⇌ H2O + But-2-enoyl-[acyl-carrier protein]  (cytosol)
   Genes: CP063121_1_1469 or CP063121_1_909

9. (3R)-3-Hydroxybutanoyl-[acyl-carrier-protein] hydro-lyase, EC 2.3.1.85, 2.3.1.86
   D-3-Hydroxyhexanoyl-[acp] ⇌ H2O + (2E)-Hexenoyl-[acp]  (cytosol)
   Genes: CP063121_1_1369 or CP063121_1_1469 or CP063121_1_1817 or CP063121_1_909

10. Hexanoyl-[acyl-carrier protein]:malonyl-CoA C-acyltransferase(decarboxylating, oxoacyl- and enoyl-reducing), EC 2.3.1.85, 2.3.1.86
   H+ + NADH + (2E)-Hexenoyl-[acp] → NAD + Hexanoyl-ACP  (cytosol)
   Genes: CP063121_1_1369 or CP063121_1_1693 or CP063121_1_1817

11. hexanoyl-[acyl-carrier protein]:malonyl-[acyl-carrier-protein] C-acyltransferase (decarboxylating), EC 2.3.1.85, 2.3.1.86
   H+ + Hexanoyl-ACP + Malonyl-acyl-carrierprotein- → CO2 + 3-oxooctanoyl-acp + ACP  (cytosol)
   Genes: CP063121_1_1369 or CP063121_1_1614 or CP063121_1_1817 or CP063121_1_208 or CP063121_1_213

12. (3R)-3-Hydroxyoctanoyl-[acyl-carrier-protein]:NADP+ oxidoreductase, EC 2.3.1.85, 2.3.1.86
   NADP + (R)-3-Hydroxyoctanoyl-[acyl-carrier protein] ⇌ H+ + NADPH + 3-oxooctanoyl-acp  (cytosol)
   Genes: CP063121_1_1369 or CP063121_1_1817 or CP063121_1_207 or CP063121_1_211

13. (3R)-3-Hydroxypalmitoyl-[acyl-carrier-protein] hydro-lyase, EC 2.3.1.85, 2.3.1.86
   R-3-hydroxypalmitoyl-acyl-carrierprotein- ⇌ H2O + (2E)-Hexadecenoyl-[acp]  (cytosol)
   Genes: CP063121_1_1369 or CP063121_1_1469 or CP063121_1_1817 or CP063121_1_909

14. Hexadecanoyl-[acyl-carrier protein]:malonyl-CoA C-acyltransferase(decarboxylating, oxoacyl- and enoyl-reducing), EC 2.3.1.85, 2.3.1.86
   H+ + NADH + (2E)-Hexadecenoyl-[acp] → NAD + hexadecanoyl-acp  (cytosol)
   Genes: CP063121_1_1369 or CP063121_1_1693 or CP063121_1_1817

15. trans hexadecenoyl-[acp] reductase, EC 1.3.1.9
   H+ + NADH + (2E)-Hexadecenoyl-[acp] → NAD + Palmitoyl-ACP  (cytosol)
   Genes: CP063121_1_1693

16. 3-oxoacyl-[acyl-carrier-protein] synthase (n-C18:0), EC 2.3.1.179, 2.3.1.41
   H+ + Malonyl-acyl-carrierprotein- + Palmitoyl-ACP → CO2 + ACP + 3-Oxooctadecanoyl-[acyl-carrier protein]  (cytosol)
   Genes: CP063121_1_1614 or CP063121_1_208

17. 3-oxoacyl-[acyl-carrier-protein] reductase (n-C18:0), EC 1.1.1.100
   H+ + NADPH + 3-Oxooctadecanoyl-[acyl-carrier protein] ⇌ NADP + R-3-Hydroxyoctadecanoyl-acyl-carrierprotein-  (cytosol)
   Genes: CP063121_1_207 or CP063121_1_211

18. 3-hydroxyacyl-[acyl-carrier-protein] dehydratase (n-C18:0), EC 4.2.1.59
   R-3-Hydroxyoctadecanoyl-acyl-carrierprotein- → H2O + trans-octadec-2-enoyl-[acyl-carrier protein]  (cytosol)
   Genes: CP063121_1_1469 or CP063121_1_909

19. (3R)-3-Hydroxybutanoyl-[acyl-carrier-protein] hydro-lyase, EC 2.3.1.85, 2.3.1.86
   (R)-3-Hydroxyoctanoyl-[acyl-carrier protein] → H2O + (2E)-Octenoyl-[acp]  (cytosol)
   Genes: CP063121_1_1369 or CP063121_1_1469 or CP063121_1_1817 or CP063121_1_909

20. Octanoyl-[acyl-carrier protein]:malonyl-CoA C-acyltransferase(decarboxylating, oxoacyl- and enoyl-reducing), EC 2.3.1.85, 2.3.1.86
   H+ + NADH + (2E)-Octenoyl-[acp] → NAD + Octanoyl-ACP  (cytosol)
   Genes: CP063121_1_1369 or CP063121_1_1693 or CP063121_1_1817

21. Octanoyl-[acyl-carrier protein]:malonyl-[acyl-carrier-protein] C-acyltransferase (decarboxylating), EC 2.3.1.85, 2.3.1.86
   H+ + Octanoyl-ACP + Malonyl-acyl-carrierprotein- → CO2 + 3-oxodecanoyl-acp + ACP  (cytosol)
   Genes: CP063121_1_1369 or CP063121_1_1614 or CP063121_1_1817 or CP063121_1_208 or CP063121_1_213

22. (3R)-3-Hydroxydecanoyl-[acyl-carrier-protein]:NADP+ oxidoreductase, EC 2.3.1.85, 2.3.1.86
   H+ + NADPH + 3-oxodecanoyl-acp → NADP + (R)-3-Hydroxydecanoyl-[acyl-carrier protein]  (cytosol)
   Genes: CP063121_1_1369 or CP063121_1_1817 or CP063121_1_207 or CP063121_1_211

23. (3R)-3-Hydroxybutanoyl-[acyl-carrier-protein] hydro-lyase, EC 2.3.1.85, 2.3.1.86
   (R)-3-Hydroxydecanoyl-[acyl-carrier protein] ⇌ H2O + (2E)-Decenoyl-[acp]  (cytosol)
   Genes: CP063121_1_1369 or CP063121_1_1469 or CP063121_1_1817 or CP063121_1_909

24. Decanoyl-[acyl-carrier protein]:malonyl-CoA C-acyltransferase(decarboxylating, oxoacyl- and enoyl-reducing), EC 2.3.1.85, 2.3.1.86
   H+ + NADH + (2E)-Decenoyl-[acp] → NAD + Decanoyl-ACP  (cytosol)
   Genes: CP063121_1_1369 or CP063121_1_1693 or CP063121_1_1817

25. Decanoyl-[acyl-carrier protein]:malonyl-[acyl-carrier-protein] C-acyltransferase (decarboxylating), EC 2.3.1.85, 2.3.1.86
   H+ + Decanoyl-ACP + Malonyl-acyl-carrierprotein- → CO2 + 3-oxododecanoyl-acp + ACP  (cytosol)
   Genes: CP063121_1_1369 or CP063121_1_1614 or CP063121_1_1817 or CP063121_1_208 or CP063121_1_213

26. (3R)-3-Hydroxydodecanoyl-[acyl-carrier-protein]:NADP+ oxidoreductase, EC 2.3.1.85, 2.3.1.86
   NADP + D-3-Hydroxydodecanoyl-[acp] ⇌ H+ + NADPH + 3-oxododecanoyl-acp  (cytosol)
   Genes: CP063121_1_1369 or CP063121_1_1817 or CP063121_1_207 or CP063121_1_211

27. (3R)-3-Hydroxypalmitoyl-[acyl-carrier-protein] hydro-lyase, EC 2.3.1.85, 2.3.1.86
   HMA ⇌ H2O + (2E)-Tetradecenoyl-[acp]  (cytosol)
   Genes: CP063121_1_1369 or CP063121_1_1469 or CP063121_1_1817 or CP063121_1_909

28. Tetradecanoyl-[acyl-carrier protein]:malonyl-CoA C-acyltransferase(decarboxylating, oxoacyl- and enoyl-reducing), EC 2.3.1.85, 2.3.1.86
   H+ + NADH + (2E)-Tetradecenoyl-[acp] → NAD + Myristoyl-ACP  (cytosol)
   Genes: CP063121_1_1369 or CP063121_1_1693 or CP063121_1_1817

29. Tetradecanoyl-[acyl-carrier protein]:malonyl-[acyl-carrier-protein] C-acyltransferase (decarboxylating), EC 2.3.1.85, 2.3.1.86
   H+ + Myristoyl-ACP + Malonyl-acyl-carrierprotein- → CO2 + 3-oxohexadecanoyl-acp + ACP  (cytosol)
   Genes: CP063121_1_1369 or CP063121_1_1614 or CP063121_1_1817 or CP063121_1_208 or CP063121_1_213

30. (3R)-3-Hydroxypalmitoyl-[acyl-carrier-protein]:NADP+ oxidoreductase, EC 2.3.1.85, 2.3.1.86
   NADP + R-3-hydroxypalmitoyl-acyl-carrierprotein- ⇌ H+ + NADPH + 3-oxohexadecanoyl-acp  (cytosol)
   Genes: CP063121_1_1369 or CP063121_1_1817 or CP063121_1_207 or CP063121_1_211

31. (3R)-3-Hydroxybutanoyl-[acyl-carrier protein]:NADP+ oxidoreductase, EC 2.3.1.85, 2.3.1.86
   NADP + (R)-3-Hydroxybutanoyl-[acyl-carrier protein] ⇌ H+ + NADPH + Acetoacetyl-ACP  (cytosol)
   Genes: CP063121_1_1369 or CP063121_1_1817 or CP063121_1_207 or CP063121_1_211

32. Acyl-[acyl-carrier-protein]:malonyl-[acyl-carrier-protein] C-acyltransferase (decarboxylating), EC 2.3.1.85, 2.3.1.86
   H+ + Malonyl-acyl-carrierprotein- + Acetyl-ACP → CO2 + Acetoacetyl-ACP + ACP  (cytosol)
   Genes: CP063121_1_1369 or CP063121_1_1614 or CP063121_1_1817 or CP063121_1_208 or CP063121_1_213

33. 4-methyl-3-oxo-hexanoyl-ACP:NADP+ oxidoreductase, EC 1.1.1.100
   H+ + NADPH + 4-methyl-3-oxo-hexanoyl-ACP ⇌ NADP + 4-methyl-3-hydroxy-hexanoyl-ACP  (cytosol)
   Genes: CP063121_1_207 or CP063121_1_211

34. 6-methyl-3-oxo-octanoyl-ACP:NADP+ oxidoreductase, EC 1.1.1.100
   H+ + NADPH + 6-methyl-3-oxo-octanoyl-ACP ⇌ NADP + 6-methyl-3-hydroxy-octanoyl-ACP  (cytosol)
   Genes: CP063121_1_207 or CP063121_1_211

35. 8-methyl-3-oxo-decanoyl-ACP:NADP+ oxidoreductase, EC 1.1.1.100
   H+ + NADPH + 8-methyl-3-oxo-decanoyl-ACP ⇌ NADP + 8-methyl-3-hydroxy-decanoyl-ACP  (cytosol)
   Genes: CP063121_1_207 or CP063121_1_211

36. 10-methyl-3-oxo-dodecanoyl-ACP:NADP+ oxidoreductase, EC 1.1.1.100
   H+ + NADPH + 10-methyl-3-oxo-dodecanoyl-ACP ⇌ NADP + 10-methyl-3-hydroxy-dodecanoyl-ACP  (cytosol)
   Genes: CP063121_1_207 or CP063121_1_211

37. 12-methyl-3-oxo-tetra-decanoyl-ACP:NADP+ oxidoreductase, EC 1.1.1.100
   H+ + NADPH + 12-methyl-3-oxo-tetra-decanoyl-ACP ⇌ NADP + 12-methyl-3-hydroxy-tetra-decanoyl-ACP  (cytosol)
   Genes: CP063121_1_207 or CP063121_1_211

38. 14-methyl-3-oxo-hexa-decanoyl-ACP:NADP+ oxidoreductase, EC 1.1.1.100
   H+ + NADPH + 14-methyl-3-oxo-hexa-decanoyl-ACP ⇌ NADP + 14-methyl-3-hydroxy-hexa-decanoyl-ACP  (cytosol)
   Genes: CP063121_1_207 or CP063121_1_211

39. 5-methyl-3-oxo-hexanoyl-ACP:NADP+ oxidoreductase, EC 1.1.1.100
   H+ + NADPH + 5-methyl-3-oxo-hexanoyl-ACP ⇌ NADP + 5-methyl-3-hydroxy-hexanoyl-ACP  (cytosol)
   Genes: CP063121_1_207 or CP063121_1_211

40. 7-methyl-3-oxo-octanoyl-ACP:NADP+ oxidoreductase, EC 1.1.1.100
   H+ + NADPH + 7-methyl-3-oxo-octanoyl-ACP ⇌ NADP + 7-methyl-3-hydroxy-octanoyl-ACP  (cytosol)
   Genes: CP063121_1_207 or CP063121_1_211

41. 9-methyl-3-oxo-decanoyl-ACP:NADP+ oxidoreductase, EC 1.1.1.100
   H+ + NADPH + 9-methyl-3-oxo-decanoyl-ACP ⇌ NADP + 9-methyl-3-hydroxy-decanoyl-ACP  (cytosol)
   Genes: CP063121_1_207 or CP063121_1_211

42. 11-methyl-3-oxo-dodecanoyl-ACP:NADP+ oxidoreductase, EC 1.1.1.100
   H+ + NADPH + 11-methyl-3-oxo-dodecanoyl-ACP ⇌ NADP + 11-methyl-3-hydroxy-dodecanoyl-ACP  (cytosol)
   Genes: CP063121_1_207 or CP063121_1_211

43. 13-methyl-3-oxo-tetra-decanoyl-ACP:NADP+ oxidoreductase, EC 1.1.1.100
   H+ + NADPH + 13-methyl-3-oxo-tetra-decanoyl-ACP ⇌ NADP + 13-methyl-3-hydroxy-tetra-decanoyl-ACP  (cytosol)
   Genes: CP063121_1_207 or CP063121_1_211

44. 15-methyl-3-oxo-hexa-decanoyl-ACP:NADP+ oxidoreductase, EC 1.1.1.100
   H+ + NADPH + 15-methyl-3-oxo-hexa-decanoyl-ACP ⇌ NADP + 15-methyl-3-hydroxy-hexa-decanoyl-ACP  (cytosol)
   Genes: CP063121_1_207 or CP063121_1_211

45. 4-methyl-3-oxo-pentanoyl-ACP:NADP+ oxidoreductase, EC 1.1.1.100
   H+ + NADPH + 4-methyl-3-oxo-pentanoyl-ACP ⇌ NADP + 4-methyl-3-hydroxy-pentanoyl-ACP  (cytosol)
   Genes: CP063121_1_207 or CP063121_1_211

46. 6-methyl-3-oxo-heptanoyl-ACP:NADP+ oxidoreductase, EC 1.1.1.100
   H+ + NADPH + 6-methyl-3-oxo-heptanoyl-ACP ⇌ NADP + 6-methyl-3-hydroxy-heptanoyl-ACP  (cytosol)
   Genes: CP063121_1_207 or CP063121_1_211

47. 8-methyl-3-oxo-nonanoyl-ACP:NADP+ oxidoreductase, EC 1.1.1.100
   H+ + NADPH + 8-methyl-3-oxo-nonanoyl-ACP ⇌ NADP + 8-methyl-3-hydroxy-nonanoyl-ACP  (cytosol)
   Genes: CP063121_1_207 or CP063121_1_211

48. 10-methyl-3-oxo-undecanoyl-ACP:NADP+ oxidoreductase, EC 1.1.1.100
   H+ + NADPH + 10-methyl-3-oxo-undecanoyl-ACP ⇌ NADP + 10-methyl-3-hydroxy-undecanoyl-ACP  (cytosol)
   Genes: CP063121_1_207 or CP063121_1_211

49. 12-methyl-3-oxo-tridecanoyl-ACP:NADP+ oxidoreductase, EC 1.1.1.100
   H+ + NADPH + 12-methyl-3-oxo-tridecanoyl-ACP ⇌ NADP + 12-methyl-3-hydroxy-tridecanoyl-ACP  (cytosol)
   Genes: CP063121_1_207 or CP063121_1_211

50. 14-methyl-3-oxo-pentadecanoyl-ACP:NADP+ oxidoreductase, EC 1.1.1.100
   H+ + NADPH + 14-methyl-3-oxo-pentadecanoyl-ACP ⇌ NADP + 14-methyl-3-hydroxy-pentadecanoyl-ACP  (cytosol)
   Genes: CP063121_1_207 or CP063121_1_211

51. 3-Hydroxyoctodecanoyl-ACP:NADP+ oxidoreductase, EC 1.1.1.100
   H+ + NADPH + 3-Oxooctodecanoyl-ACP ⇌ NADP + 3-Hydroxyoctodecanoyl-ACP  (cytosol)
   Genes: CP063121_1_207 or CP063121_1_211

52. acyl-[acyl-carrier-protein]:NAD+ oxidoreductase, EC 1.3.1.9
   H+ + NADH + trans-2,3-Dehydroacyl-[acyl-carrier protein] → NAD + Acyl-[acyl-carrier protein]  (cytosol)
   Genes: CP063121_1_1693

53. (3R)-3-Hydroxypalmitoyl-[acyl-carrier protein] hydro-lyase, EC 4.2.1.59
   R-3-hydroxypalmitoyl-acyl-carrierprotein- ⇌ H2O + 2-Hexadecenoyl-[acyl-carrier protein]  (cytosol)
   Genes: CP063121_1_1469 or CP063121_1_909

54. rxn07579, EC 1.3.1.9
   H+ + NADH + (2E)-Octadecenoyl-[acp] → NAD + Stearoyl-[acyl-carrier protein]  (cytosol)
   Genes: CP063121_1_1693

55. 3-oxoacyl-[acyl-carrier-protein] synthase (n-C12:1), EC 2.3.1.179, 2.3.1.41
   H+ + Malonyl-acyl-carrierprotein- + cis-dec-3-enoyl-[acyl-carrier protein] → CO2 + ACP + 3-oxo-cis-dodec-5-enoyl-[acyl-carrier protein]  (cytosol)
   Genes: CP063121_1_1614 or CP063121_1_208

56. 3-oxoacyl-[acyl-carrier-protein] reductase (n-C12:1), EC 1.1.1.100
   H+ + NADPH + 3-oxo-cis-dodec-5-enoyl-[acyl-carrier protein] ⇌ NADP + (R)-3-hydroxy-cis-dodec-5-enoyl-[acyl-carrier protein]  (cytosol)
   Genes: CP063121_1_207 or CP063121_1_211

57. 3-hydroxyacyl-[acyl-carrier-protein] dehydratase (n-C12:1), EC 4.2.1.59
   (R)-3-hydroxy-cis-dodec-5-enoyl-[acyl-carrier protein] → H2O + trans-3-cis-5-dodecenoyl-[acyl-carrier protein]  (cytosol)
   Genes: CP063121_1_1469 or CP063121_1_909

58. enoyl-[acyl-carrier-protein] reductase (NADH) (n-C12:1), EC 1.3.1.9
   H+ + NADH + trans-3-cis-5-dodecenoyl-[acyl-carrier protein] ⇌ NAD + cis-dodec-5-enoyl-[acyl-carrier protein]  (cytosol)
   Genes: CP063121_1_1693

59. 3-oxoacyl-[acyl-carrier-protein] synthase (n-C14:1), EC 2.3.1.179, 2.3.1.41
   H+ + Malonyl-acyl-carrierprotein- + cis-dodec-5-enoyl-[acyl-carrier protein] → CO2 + ACP + 3-oxo-cis-myristol-7-eoyl-[acyl-carrier protein]  (cytosol)
   Genes: CP063121_1_1614 or CP063121_1_208

60. 3-oxoacyl-[acyl-carrier-protein] reductase (n-C14:1), EC 1.1.1.100
   H+ + NADPH + 3-oxo-cis-myristol-7-eoyl-[acyl-carrier protein] ⇌ NADP + (R)-3-hydroxy-cis-myristol-7-eoyl-[acyl-carrier protein]  (cytosol)
   Genes: CP063121_1_207 or CP063121_1_211

61. 3-hydroxyacyl-[acyl-carrier-protein] dehydratase (n-C14:1), EC 4.2.1.59
   (R)-3-hydroxy-cis-myristol-7-eoyl-[acyl-carrier protein] → H2O + trans-3-cis-7-myristoleoyl-[acyl-carrier protein]  (cytosol)
   Genes: CP063121_1_1469 or CP063121_1_909

62. enoyl-[acyl-carrier-protein] reductase (NADH) (n-C14:1), EC 1.3.1.9
   H+ + NADH + trans-3-cis-7-myristoleoyl-[acyl-carrier protein] ⇌ NAD + Tetradecenoyl-ACP  (cytosol)
   Genes: CP063121_1_1693

63. 3-oxoacyl-[acyl-carrier-protein] synthase (n-C16:1), EC 2.3.1.179, 2.3.1.41
   H+ + Malonyl-acyl-carrierprotein- + Tetradecenoyl-ACP → CO2 + ACP + 3-oxo-cis-palm-9-eoyl-[acyl-carrier protein]  (cytosol)
   Genes: CP063121_1_1614 or CP063121_1_208

64. 3-oxoacyl-[acyl-carrier-protein] reductase (n-C16:1), EC 1.1.1.100
   H+ + NADPH + 3-oxo-cis-palm-9-eoyl-[acyl-carrier protein] ⇌ NADP + (R)-3-hydroxy-cis-palm-9-eoyl-[acyl-carrier protein]  (cytosol)
   Genes: CP063121_1_207 or CP063121_1_211

65. 3-hydroxyacyl-[acyl-carrier-protein] dehydratase (n-C16:1), EC 4.2.1.59
   (R)-3-hydroxy-cis-palm-9-eoyl-[acyl-carrier protein] → H2O + trans-3-cis-9-palmitoleoyl-[acyl-carrier protein]  (cytosol)
   Genes: CP063121_1_1469 or CP063121_1_909

66. enoyl-[acyl-carrier-protein] reductase (NADH) (n-C16:1), EC 1.3.1.9
   H+ + NADH + trans-3-cis-9-palmitoleoyl-[acyl-carrier protein] ⇌ NAD + Hexadecenoyl-ACP  (cytosol)
   Genes: CP063121_1_1693

67. 3-oxoacyl-[acyl-carrier-protein] synthase (n-C18:1), EC 2.3.1.179, 2.3.1.41
   H+ + Malonyl-acyl-carrierprotein- + Hexadecenoyl-ACP → CO2 + ACP + 3-oxo-cis-vacc-11-enoyl-[acyl-carrier protein]  (cytosol)
   Genes: CP063121_1_1614 or CP063121_1_208

68. 3-oxoacyl-[acyl-carrier-protein] reductase (n-C18:1), EC 1.1.1.100
   H+ + NADPH + 3-oxo-cis-vacc-11-enoyl-[acyl-carrier protein] ⇌ NADP + (R)-3-hydroxy-cis-vacc-11-enoyl-[acyl-carrier protein]  (cytosol)
   Genes: CP063121_1_207 or CP063121_1_211

69. 3-hydroxyacyl-[acyl-carrier-protein] dehydratase (n-C18:1), EC 4.2.1.59
   (R)-3-hydroxy-cis-vacc-11-enoyl-[acyl-carrier protein] → H2O + trans-3-cis-11-vacceoyl-[acyl-carrier protein]  (cytosol)
   Genes: CP063121_1_1469 or CP063121_1_909

70. enoyl-[acyl-carrier-protein] reductase (NADH) (n-C18:1), EC 1.3.1.9
   H+ + NADH + trans-3-cis-11-vacceoyl-[acyl-carrier protein] ⇌ NAD + Octadecenoyl-ACP  (cytosol)
   Genes: CP063121_1_1693

71. b-ketoacyl synthetase (Iso-C14:0), EC 2.3.1.179, 2.3.1.41
   12 H+ + 8 NADPH + 4 Malonyl-acyl-carrierprotein- + Iso-C6:0 ACP → 4 H2O + 4 CO2 + 8 NADP + 4 ACP + Iso-C14:0 ACP  (cytosol)
   Genes: CP063121_1_1614 or CP063121_1_208

72. b-ketoacyl synthetase (Iso-C15:0), EC 2.3.1.179, 2.3.1.41
   12 H+ + 8 NADPH + 4 Malonyl-acyl-carrierprotein- + Iso-C7:0 ACP → 4 H2O + 4 CO2 + 8 NADP + 4 ACP + iso-C15:0 ACP  (cytosol)
   Genes: CP063121_1_1614 or CP063121_1_208

73. b-ketoacyl synthetase (C15:0), EC 2.3.1.179, 2.3.1.41
   15 H+ + 10 NADPH + 5 Malonyl-acyl-carrierprotein- + Fatty Acid (n-C5:0 ACP) → 5 H2O + 5 CO2 + 10 NADP + 5 ACP + pentadecanoyl-ACP (n-C15:0ACP)  (cytosol)
   Genes: CP063121_1_1614 or CP063121_1_208

74. b-ketoacyl synthetase (Iso-C16:0), EC 2.3.1.179, 2.3.1.41
   15 H+ + 10 NADPH + 5 Malonyl-acyl-carrierprotein- + Iso-C6:0 ACP → 5 H2O + 5 CO2 + 10 NADP + 5 ACP + Iso-C16:0 ACP  (cytosol)
   Genes: CP063121_1_1614 or CP063121_1_208

75. b-ketoacyl synthetase (C17:0), EC 2.3.1.179, 2.3.1.41
   18 H+ + 12 NADPH + 6 Malonyl-acyl-carrierprotein- + Fatty Acid (n-C5:0 ACP) → 6 H2O + 6 CO2 + 12 NADP + 6 ACP + heptadecanoyl-ACP (n-C17:0ACP)  (cytosol)
   Genes: CP063121_1_1614 or CP063121_1_208

Subsystem: (5Z)-dodecenoate biosynthesis I